One subsystem of bg11-EX_photon_e:95.61-control_28Context_Model (extrevaro/e-merlin), a genome-scale metabolic model of an organism or community that the file does not name: 3 reactions and 2 genes.
The model file names no subsystems; reactions are grouped by the subsystem or pathway that their identifiers have in BiGG, VMH, KEGG or MetaCyc, so a group may be only a fragment of its pathway.

- NADPH + 2-C-methyl-D-erythritol 2,4-cyclodiphosphate -> H2O + NADP+ + 1-hydroxy-2-methyl-2-(E)-butenyl 4-diphosphate in the cytosol. 2C-methyl-D-erythritol 2,4 cyclodiphosphate dehydratase, encoded by SGL_RS07775.
- H+ + NADPH + 1-hydroxy-2-methyl-2-(E)-butenyl 4-diphosphate -> H2O + NADP+ + Dimethylallyl diphosphate in the cytosol. 1-hydroxy-2-methyl-2-(E)-butenyl 4-diphosphate reductase (dmpp) (EC 1.17.1.2), encoded by SGL_RS13250.
- H+ + NADPH + 1-hydroxy-2-methyl-2-(E)-butenyl 4-diphosphate -> H2O + NADP+ + Isopentenyl diphosphate in the cytosol. 1-hydroxy-2-methyl-2-(E)-butenyl 4-diphosphate reductase (ipdp) (EC 1.17.1.2), encoded by SGL_RS13250.

Subsystem: Terpenoid backbone biosynthesis